One subsystem of iMK_draft04 (jdtibochab/sensitivityAnalysis), a genome-scale metabolic model of an organism or community that the file does not name: 7 reactions and 23 genes.
The model file names no subsystems; reactions are grouped by the subsystem or pathway that their identifiers have in BiGG, VMH, KEGG or MetaCyc, so a group may be only a fragment of its pathway.

- 2-Oxoglutarate + CoA + NAD+ => CO2 + NADH + Succinyl-CoA in the cytosol. 2-Oxogluterate dehydrogenase (EC 1.2.1.52, 1.2.4.2, 1.8.1.4), encoded by CylT001103-RA or CylT004292-RA or CylT004888-RA or CylT004889-RA or CylT005112-RA or CylT005350-RA or CylT006143-RA or CylT007133-RA or CylT007361-RA or CylT007693-RA or CylT010904-RA or CylT013014-RA.
- 2-Oxoglutarate + CoA + NAD+ => CO2 + NADH + Succinyl-CoA in the mitochondria. 2-oxoglutarate dehydrogenase (EC 1.2.1.52, 1.2.4.2, 1.8.1.4), encoded by CylT001103-RA or CylT004292-RA or CylT004888-RA or CylT004889-RA or CylT005112-RA or CylT005350-RA or CylT006143-RA or CylT007133-RA or CylT007361-RA or CylT007693-RA or CylT010904-RA or CylT013014-RA.
- Succinate + Ubiquinone 6 <=> Fumarate + Ubiquinol 6 in the mitochondria. Succinate dehydrogenase  ubiquinone 6   mitochondrial (EC 1.3.5.1), encoded by CylT009477-RA or CylT018195-RA or CylT024294-RA or CylT026020-RA or CylT027803-RA or CylT029366-RA.
- Fumarate + FADH2 => FAD + Succinate in the cytosol. FRD (EC 1.3.5.1), encoded by CylT009477-RA or CylT018195-RA or CylT024294-RA or CylT026020-RA or CylT027803-RA or CylT029366-RA.
- Fumarate + Menaquinol 6 <=> Succinate + Menaquinone 6 in the cytosol. FRD5 (EC 1.3.99.1), encoded by CylT005119-RA or CylT007365-RA or CylT007366-RA or CylT007782-RA or CylT013035-RA.
- FAD + Succinate <=> Fumarate + FADH2 in the cytosol. Succinate dehydrogenase (EC 1.3.5.1), encoded by CylT009477-RA or CylT018195-RA or CylT024294-RA or CylT026020-RA or CylT027803-RA or CylT029366-RA.
- Fumarate + 2-Demethylmenaquinol 8 => Succinate + 2-Demethylmenaquinone 8 in the cytosol. Fumarate reductase (EC 1.3.99.1), encoded by CylT005119-RA or CylT007365-RA or CylT007366-RA or CylT007782-RA or CylT013035-RA.

Subsystem: Citric Acid Cycle